One subsystem of blankName (saracardoso/Metabolic_Models), a genome-scale metabolic model of Homo sapiens: 55 reactions and 11 genes.

- AMP + lauroyl-CoA + PPi => ATP + CoA + lauric acid in the endoplasmic reticulum. MAR02942 (EC 6.2.1.3), encoded by ACSL4 or ACSBG1 or ACSL3 or ACSBG2 or SLC27A2 or ACSL1 or ACSL6 or ACSL5 or MEIKIN. Closed in the default model.
- AMP + PPi + tridecanoyl-CoA => ATP + CoA + tridecylic acid in the endoplasmic reticulum. MAR02943 (EC 6.2.1.3), encoded by ACSL4 or ACSBG1 or ACSL3 or ACSBG2 or SLC27A2 or ACSL1 or ACSL6 or ACSL5 or MEIKIN. Closed in the default model.
- AMP + myristoyl-CoA + PPi => ATP + CoA + myristic acid in the endoplasmic reticulum. MAR02944 (EC 6.2.1.3), encoded by ACSL4 or ACSBG1 or ACSL3 or ACSBG2 or SLC27A2 or ACSL1 or ACSL6 or ACSL5 or MEIKIN. Closed in the default model.
- 5-tetradecenoyl-CoA + AMP + PPi => ATP + CoA + physeteric acid in the endoplasmic reticulum. MAR02945 (EC 6.2.1.3), encoded by ACSL4 or ACSBG1 or ACSL3 or ACSBG2 or SLC27A2 or ACSL1 or ACSL6 or ACSL5 or MEIKIN. Closed in the default model.
- (9E)-tetradecenoic acid + ATP + CoA => (9E)-tetradecenoyl-CoA + AMP + PPi in the endoplasmic reticulum. MAR02946 (EC 6.2.1.3), encoded by ACSL4 or ACSBG1 or ACSL3 or ACSBG2 or SLC27A2 or ACSL1 or ACSL6 or ACSL5 or MEIKIN. Closed in the default model.
- (7Z)-tetradecenoic acid + ATP + CoA => (7Z)-tetradecenoyl-CoA + AMP + PPi in the endoplasmic reticulum. MAR02947 (EC 6.2.1.3), encoded by ACSL4 or ACSBG1 or ACSL3 or ACSBG2 or SLC27A2 or ACSL1 or ACSL6 or ACSL5 or MEIKIN. Closed in the default model.
- AMP + pentadecanoyl-CoA + PPi => ATP + CoA + pentadecylic acid in the endoplasmic reticulum. MAR02948 (EC 6.2.1.3), encoded by ACSL4 or ACSBG1 or ACSL3 or ACSBG2 or SLC27A2 or ACSL1 or ACSL6 or ACSL5 or MEIKIN. Closed in the default model.
- AMP + palmitoyl-CoA + PPi => ATP + CoA + palmitate in the endoplasmic reticulum. MAR02949 (EC 6.2.1.3), encoded by ACSL4 or ACSBG1 or ACSL3 or ACSBG2 or SLC27A2 or ACSL1 or ACSL6 or ACSL5 or MEIKIN. PMID 8584017, 10548543, 17379924, 17681178, 10548543. Closed in the default model.
- 7-hexadecenoyl-CoA + AMP + PPi => 7-palmitoleic acid + ATP + CoA in the endoplasmic reticulum. MAR02951 (EC 6.2.1.3), encoded by ACSL4 or ACSBG1 or ACSL3 or ACSBG2 or SLC27A2 or ACSL1 or ACSL6 or ACSL5 or MEIKIN. Closed in the default model.
- AMP + palmitoleoyl-CoA + PPi <=> ATP + CoA + palmitolate in the endoplasmic reticulum. MAR02952 (EC 6.2.1.3), encoded by ACSL4 or ACSBG1 or ACSL3 or ACSBG2 or SLC27A2 or ACSL1 or ACSL6 or ACSL5 or MEIKIN. PMID 8584017, 9784915, 10479480.
- AMP + heptadecanoyl-CoA + PPi => ATP + CoA + margaric acid in the endoplasmic reticulum. MAR02954 (EC 6.2.1.3), encoded by ACSL4 or ACSBG1 or ACSL3 or ACSBG2 or SLC27A2 or ACSL1 or ACSL6 or ACSL5 or MEIKIN. Closed in the default model.
- (10Z)-heptadecenoic acid + ATP + CoA => (10Z)-heptadecenoyl-CoA + AMP + PPi in the endoplasmic reticulum. MAR02955 (EC 6.2.1.3), encoded by ACSL4 or ACSBG1 or ACSL3 or ACSBG2 or SLC27A2 or ACSL1 or ACSL6 or ACSL5 or MEIKIN. Closed in the default model.
- 9-heptadecenoyl-CoA + AMP + PPi => 9-heptadecylenic acid + ATP + CoA in the endoplasmic reticulum. MAR02956 (EC 6.2.1.3), encoded by ACSL4 or ACSBG1 or ACSL3 or ACSBG2 or SLC27A2 or ACSL1 or ACSL6 or ACSL5 or MEIKIN. Closed in the default model.
- AMP + PPi + stearoyl-CoA => ATP + CoA + stearate in the endoplasmic reticulum. MAR02957 (EC 6.2.1.3), encoded by ACSL4 or ACSBG1 or ACOT2 or ACSL3 or ACSBG2 or SLC27A2 or ACSL1 or ACSL6 or ACOT4 or ACSL5 or MEIKIN. PMID 8584017. Closed in the default model.
- ATP + CoA + oleate => AMP + oleoyl-CoA + PPi in the endoplasmic reticulum. MAR02959 (EC 6.2.1.3), encoded by ACSL4 or ACSBG1 or ACSL3 or ACSBG2 or SLC27A2 or ACSL1 or ACSL6 or ACSL5 or MEIKIN. PMID 8584017. Closed in the default model.
- (9E)-octadecenoyl-CoA + AMP + PPi => ATP + CoA + elaidate in the endoplasmic reticulum. MAR02961 (EC 6.2.1.3), encoded by ACSL4 or ACSBG1 or ACSL3 or ACSBG2 or SLC27A2 or ACSL1 or ACSL6 or ACSL5 or MEIKIN. Closed in the default model.
- (13Z)-octadecenoic acid + ATP + CoA => (13Z)-octadecenoyl-CoA + AMP + PPi in the endoplasmic reticulum. MAR02962 (EC 6.2.1.3), encoded by ACSL4 or ACSBG1 or ACSL3 or ACSBG2 or SLC27A2 or ACSL1 or ACSL6 or ACSL5 or MEIKIN. Closed in the default model.
- AMP + cis-vaccenoyl-CoA + PPi => ATP + cis-vaccenic acid + CoA in the endoplasmic reticulum. MAR02963 (EC 6.2.1.3), encoded by ACSL4 or ACSBG1 or ACSL3 or ACSBG2 or SLC27A2 or ACSL1 or ACSL6 or ACSL5 or MEIKIN. Closed in the default model.
- (6Z,9Z)-octadecadienoic acid + ATP + CoA => (6Z,9Z)-octadecadienoyl-CoA + AMP + PPi in the endoplasmic reticulum. MAR02964 (EC 6.2.1.3), encoded by ACSL4 or ACSBG1 or ACSL3 or ACSBG2 or SLC27A2 or ACSL1 or ACSL6 or ACSL5 or MEIKIN. Closed in the default model.
- AMP + nonadecanoyl-CoA + PPi => ATP + CoA + nonadecylic acid in the endoplasmic reticulum. MAR02965 (EC 6.2.1.3), encoded by ACSL4 or ACSBG1 or ACSL3 or ACSBG2 or SLC27A2 or ACSL1 or ACSL6 or ACSL5 or MEIKIN. Closed in the default model.
- AMP + eicosanoyl-CoA + PPi => ATP + CoA + eicosanoate in the endoplasmic reticulum. MAR02966 (EC 6.2.1.3), encoded by ACSL4 or ACSBG1 or ACSL3 or ACSBG2 or SLC27A2 or ACSL1 or ACSL6 or ACSL5 or MEIKIN. Closed in the default model.
- (11Z)-eicosenoyl-CoA + AMP + PPi => ATP + cis-gondoic acid + CoA in the endoplasmic reticulum. MAR02967 (EC 6.2.1.3), encoded by ACSL4 or ACSBG1 or ACSL3 or ACSBG2 or SLC27A2 or ACSL1 or ACSL6 or ACSL5 or MEIKIN. Closed in the default model.
- (13Z)-eicosenoic acid + ATP + CoA => (13Z)-eicosenoyl-CoA + AMP + PPi in the endoplasmic reticulum. MAR02968 (EC 6.2.1.3), encoded by ACSL4 or ACSBG1 or ACSL3 or ACSBG2 or SLC27A2 or ACSL1 or ACSL6 or ACSL5 or MEIKIN. Closed in the default model.
- 9-eicosenoic acid + ATP + CoA => 9-eicosenoyl-CoA + AMP + PPi in the endoplasmic reticulum. MAR02969 (EC 6.2.1.3), encoded by ACSL4 or ACSBG1 or ACSL3 or ACSBG2 or SLC27A2 or ACSL1 or ACSL6 or ACSL5 or MEIKIN. Closed in the default model.
- (8Z,11Z)-eicosadienoyl-CoA + AMP + PPi => 8,11-eicosadienoic acid + ATP + CoA in the endoplasmic reticulum. MAR02970 (EC 6.2.1.3), encoded by ACSL4 or ACSBG1 or ACSL3 or ACSBG2 or SLC27A2 or ACSL1 or ACSL6 or ACSL5 or MEIKIN. Closed in the default model.
- (5Z,8Z,11Z)-eicosatrienoyl-CoA + AMP + PPi => ATP + CoA + mead acid in the endoplasmic reticulum. MAR02971 (EC 6.2.1.3), encoded by ACSL4 or ACSBG1 or ACSL3 or ACSBG2 or SLC27A2 or ACSL1 or ACSL6 or ACSL5 or MEIKIN. Closed in the default model.
- AMP + heneicosanoyl-CoA + PPi => ATP + CoA + henicosanoic acid in the endoplasmic reticulum. MAR02972 (EC 6.2.1.3), encoded by ACSL4 or ACSBG1 or ACSL3 or ACSBG2 or SLC27A2 or ACSL1 or ACSL6 or ACSL5 or MEIKIN. Closed in the default model.
- AMP + docosanoyl-CoA + PPi => ATP + behenic acid + CoA in the endoplasmic reticulum. MAR02973 (EC 6.2.1.3), encoded by ACSL4 or ACSBG1 or ACSL3 or ACSBG2 or SLC27A2 or ACSL1 or ACSL6 or ACSL5 or MEIKIN. Closed in the default model.
- (13Z)-docosenoyl-CoA + AMP + PPi => ATP + cis-erucic acid + CoA in the endoplasmic reticulum. MAR02974 (EC 6.2.1.3), encoded by ACSL4 or ACSBG1 or ACSL3 or ACSBG2 or SLC27A2 or ACSL1 or ACSL6 or ACSL5 or MEIKIN. Closed in the default model.
- (11Z)-docosenoyl-CoA + AMP + PPi => ATP + cis-cetoleic acid + CoA in the endoplasmic reticulum. MAR02975 (EC 6.2.1.3), encoded by ACSL4 or ACSBG1 or ACSL3 or ACSBG2 or SLC27A2 or ACSL1 or ACSL6 or ACSL5 or MEIKIN. Closed in the default model.
- AMP + PPi + tricosanoyl-CoA => ATP + CoA + tricosanoic acid in the endoplasmic reticulum. MAR02976 (EC 6.2.1.3), encoded by ACSL4 or ACSBG1 or ACSL3 or ACSBG2 or SLC27A2 or ACSL1 or ACSL6 or ACSL5 or MEIKIN. Closed in the default model.
- AMP + PPi + tetracosanoyl-CoA => ATP + CoA + lignocerate in the endoplasmic reticulum. MAR02977 (EC 6.2.1.3), encoded by ACSL4 or ACSBG1 or ACSL3 or ACSBG2 or SLC27A2 or ACSL1 or ACSL6 or ACSL5 or MEIKIN. Closed in the default model.
- (15Z)-tetracosenoyl-CoA + AMP + PPi => ATP + CoA + nervonic acid in the endoplasmic reticulum. MAR02978 (EC 6.2.1.3), encoded by ACSL4 or ACSBG1 or ACSL3 or ACSBG2 or SLC27A2 or ACSL1 or ACSL6 or ACSL5 or MEIKIN. Closed in the default model.
- AMP + hexacosanoyl-CoA + PPi => ATP + cerotic acid + CoA in the endoplasmic reticulum. MAR02979 (EC 6.2.1.3), encoded by ACSL4 or ACSBG1 or ACSL3 or ACSBG2 or SLC27A2 or ACSL1 or ACSL6 or ACSL5 or MEIKIN. Closed in the default model.
- AMP + hexacosenoyl-CoA + PPi => ATP + CoA + ximenic acid in the endoplasmic reticulum. MAR02980 (EC 6.2.1.3), encoded by ACSL4 or ACSBG1 or ACSL3 or ACSBG2 or SLC27A2 or ACSL1 or ACSL6 or ACSL5 or MEIKIN. Closed in the default model.
- AMP + linolenoyl-CoA + PPi <=> ATP + CoA + linolenate in the endoplasmic reticulum. MAR02981 (EC 6.2.1.3), encoded by ACSL4 or ACSBG1 or ACSL3 or ACSBG2 or SLC27A2 or ACSL1 or ACSL6 or ACSL5 or MEIKIN.
- (6Z,9Z,12Z,15Z)-octadecatetraenoyl-CoA + AMP + PPi => ATP + CoA + stearidonic acid in the endoplasmic reticulum. MAR02982 (EC 6.2.1.3), encoded by ACSL4 or ACSBG1 or ACSL3 or ACSBG2 or SLC27A2 or ACSL1 or ACSL6 or ACSL5 or MEIKIN. Closed in the default model.
- (8Z,11Z,14Z,17Z)-eicosatetraenoyl-CoA + AMP + PPi => ATP + CoA + omega-3-arachidonic acid in the endoplasmic reticulum. MAR02983 (EC 6.2.1.3), encoded by ACSL4 or ACSBG1 or ACSL3 or ACSBG2 or SLC27A2 or ACSL1 or ACSL6 or ACSL5 or MEIKIN. Closed in the default model.
- (5Z,8Z,11Z,14Z,17Z)-eicosapentaenoyl-CoA + AMP + PPi => ATP + CoA + EPA in the endoplasmic reticulum. MAR02984 (EC 6.2.1.3), encoded by ACSL4 or ACSBG1 or ACSL3 or ACSBG2 or SLC27A2 or ACSL1 or ACSL6 or ACSL5 or MEIKIN. PMID 10479480, 9784915, 10479480, 9784915. Closed in the default model.
- (7Z,10Z,13Z,16Z,19Z)-docosapentaenoyl-CoA + AMP + PPi => ATP + CoA + DPA in the endoplasmic reticulum. MAR02985 (EC 6.2.1.3), encoded by ACSL4 or ACSBG1 or ACSL3 or ACSBG2 or SLC27A2 or ACSL1 or ACSL6 or ACSL5 or MEIKIN. Closed in the default model.
- (9Z,12Z,15Z,18Z,21Z)-TPA + ATP + CoA => (9Z,12Z,15Z,18Z,21Z)-tetracosapentaenoyl-CoA + AMP + PPi in the endoplasmic reticulum. MAR02986 (EC 6.2.1.3), encoded by ACSL4 or ACSBG1 or ACSL3 or ACSBG2 or SLC27A2 or ACSL1 or ACSL6 or ACSL5 or MEIKIN. Closed in the default model.
- (6Z,9Z,12Z,15Z,18Z,21Z)-THA + ATP + CoA => (6Z,9Z,12Z,15Z,18Z,21Z)-tetracosahexaenoyl-CoA + AMP + PPi in the endoplasmic reticulum. MAR02987 (EC 6.2.1.3), encoded by ACSL4 or ACSBG1 or ACSL3 or ACSBG2 or SLC27A2 or ACSL1 or ACSL6 or ACSL5 or MEIKIN. PMID 9784915, 9784915. Closed in the default model.
- (4Z,7Z,10Z,13Z,16Z,19Z)-docosahexaenoyl-CoA + AMP + PPi => ATP + CoA + DHA in the endoplasmic reticulum. MAR02988 (EC 6.2.1.3), encoded by ACSL4 or ACSBG1 or ACSL3 or ACSBG2 or SLC27A2 or ACSL1 or ACSL6 or ACSL5 or MEIKIN. Closed in the default model.
- (11Z,14Z,17Z)-eicosatrienoic acid + ATP + CoA => (11Z,14Z,17Z)-eicosatrienoyl-CoA + AMP + PPi in the endoplasmic reticulum. MAR02989 (EC 6.2.1.3), encoded by ACSL4 or ACSBG1 or ACSL3 or ACSBG2 or SLC27A2 or ACSL1 or ACSL6 or ACSL5 or MEIKIN. Closed in the default model.
- 13,16,19-docosatrienoic acid + ATP + CoA => 13,16,19-docosatrienoyl-CoA + AMP + PPi in the endoplasmic reticulum. MAR02990 (EC 6.2.1.3), encoded by ACSL4 or ACSBG1 or ACSL3 or ACSBG2 or SLC27A2 or ACSL1 or ACSL6 or ACSL5 or MEIKIN. Closed in the default model.
- AMP + linoleoyl-CoA + PPi <=> ATP + CoA + linoleate in the endoplasmic reticulum. MAR02991 (EC 6.2.1.3), encoded by ACSL4 or ACSBG1 or ACSL3 or ACSBG2 or SLC27A2 or ACSL1 or ACSL6 or ACSL5 or MEIKIN. PMID 8584017.
- AMP + gamma-linolenoyl-CoA + PPi => ATP + CoA + gamma-linolenate in the endoplasmic reticulum. MAR02992 (EC 6.2.1.3), encoded by ACSL4 or ACSBG1 or ACSL3 or ACSBG2 or SLC27A2 or ACSL1 or ACSL6 or ACSL5 or MEIKIN. PMID 8584017. Closed in the default model.
- AMP + dihomo-gamma-linolenoyl-CoA + PPi <=> ATP + CoA + dihomo-gamma-linolenate in the endoplasmic reticulum. MAR02994 (EC 6.2.1.3), encoded by ACSL4 or ACSBG1 or ACSL3 or ACSBG2 or SLC27A2 or ACSL1 or ACSL6 or ACSL5 or MEIKIN.
- AMP + arachidonyl-CoA + PPi => arachidonate + ATP + CoA in the endoplasmic reticulum. MAR02996 (EC 6.2.1.3), encoded by ACSL4 or ACSBG1 or ACSL3 or ACSBG2 or SLC27A2 or ACSL1 or ACSL6 or ACSL5 or MEIKIN. PMID 8584017, 12525535, 11889465. Closed in the default model.
- (7Z,10Z,13Z,16Z)-docosatetraenoyl-CoA + AMP + PPi => adrenic acid + ATP + CoA in the endoplasmic reticulum. MAR02998 (EC 6.2.1.3), encoded by ACSL4 or ACSBG1 or ACSL3 or ACSBG2 or SLC27A2 or ACSL1 or ACSL6 or ACSL5 or MEIKIN. Closed in the default model.
- (9Z,12Z,15Z,18Z)-TTA + ATP + CoA => (9Z,12Z,15Z,18Z)-tetracosatetraenoyl-CoA + AMP + PPi in the endoplasmic reticulum. MAR02999 (EC 6.2.1.3), encoded by ACSL4 or ACSBG1 or ACSL3 or ACSBG2 or SLC27A2 or ACSL1 or ACSL6 or ACSL5 or MEIKIN. Closed in the default model.
- (6Z,9Z,12Z,15Z,18Z)-TPA + ATP + CoA => (6Z,9Z,12Z,15Z,18Z)-tetracosapentaenoyl-CoA + AMP + PPi in the endoplasmic reticulum. MAR03000 (EC 6.2.1.3), encoded by ACSL4 or ACSBG1 or ACSL3 or ACSBG2 or SLC27A2 or ACSL1 or ACSL6 or ACSL5 or MEIKIN. PMID 10479480, 9784915, 10479480, 9784915. Closed in the default model.
- (4Z,7Z,10Z,13Z,16Z)-DPA + ATP + CoA => (4Z,7Z,10Z,13Z,16Z)-docosapentaenoyl-CoA + AMP + PPi in the endoplasmic reticulum. MAR03001 (EC 6.2.1.3), encoded by ACSL4 or ACSBG1 or ACSL3 or ACSBG2 or SLC27A2 or ACSL1 or ACSL6 or ACSL5 or MEIKIN. Closed in the default model.
- (11Z,14Z)-eicosadienoic acid + ATP + CoA => (11Z,14Z)-eicosadienoyl-CoA + AMP + PPi in the endoplasmic reticulum. MAR03002 (EC 6.2.1.3), encoded by ACSL4 or ACSBG1 or ACSL3 or ACSBG2 or SLC27A2 or ACSL1 or ACSL6 or ACSL5 or MEIKIN. Closed in the default model.
- (13Z,16Z)-docosadienoic acid + ATP + CoA => (13Z,16Z)-docosadienoyl-CoA + AMP + PPi in the endoplasmic reticulum. MAR03003 (EC 6.2.1.3), encoded by ACSL4 or ACSBG1 or ACSL3 or ACSBG2 or SLC27A2 or ACSL1 or ACSL6 or ACSL5 or MEIKIN. Closed in the default model.

Genes: ACSL4, ACSBG1, ACSL3, ACSBG2, SLC27A2, ACSL1, ACSL6, ACSL5, MEIKIN, ACOT2, ACOT4

Subsystem: Fatty acid activation (endoplasmic reticular)